EMBL GEMs Culturomica massiliensis Marseille P2698: Glycine, serine, alanine, and threonine metabolism
Organism: Culturomica massiliensis Marseille P2698
3 reactions and 3 genes.
The model file names no subsystems; reactions are grouped by the subsystem or pathway that their identifiers have in BiGG, VMH, KEGG or MetaCyc, so a group may be only a fragment of its pathway.

- L-2-Amino-3-oxobutanoate + CoA → Acetyl-CoA + Glycine in the cytosol. Glycine C acetyltransferase  irreversible (EC 2.3.1.37), encoded by WP_068690602.1.
- L-Allo-threonine → Acetaldehyde + Glycine in the cytosol. L-allo-Threonine Aldolase (EC 4.1.2.5), encoded by WP_021987477.1 or WP_068688775.1.
- L-Threonine → Acetaldehyde + Glycine in the cytosol. Threonine aldolase (EC 4.1.2.5), encoded by WP_021987477.1 or WP_068688775.1.